The Consensus Genome-Scale Metabolic Model of Yeast (hongzhonglu/digital_cell_course): Inositol phosphate metabolism
Organism: Saccharomyces cerevisiae S288C
72 reactions and 11 genes.

- 4-diphospho-1D-myo-inositol pentakisphosphate + H2O → H+ + myo-inositol hexakisphosphate + phosphate in the cytoplasm. 4PP-IP5 depyrophosphorylation to IP6 (EC 2.7.4.21, 2.7.4.24, 3.6.1.52, 3.6.1.60), encoded by VIP1 [YLR410W] or DDP1 [YOR163W]. PMID 17412958. model.S(601,56) curated (PR #222) | rxnDirection curated (PR #227)
- 5-diphospho-1D-myo-inositol pentakisphosphate + H2O → H+ + myo-inositol hexakisphosphate + phosphate in the cytoplasm. 5-diphosphoinositol-1,2,3,4,6-pentakisphosphate diphosphohydrolase (EC 3.6.1.52, 3.6.1.60), encoded by DDP1 [YOR163W]. PMID 10419486. model.S(601,65) curated (PR #222)
- 5-diphospho-1D-myo-inositol pentakisphosphate + 2 H+ + phosphate ⇌ 4,5-bis(diphospho)-1D-myo-inositol tetrakisphosphate + H2O in the cytoplasm. 5PP-IP5 pyrophosphorylation to 4,5-PP2-IP4 (EC 2.7.4.21, 2.7.4.24), encoded by VIP1 [YLR410W]. PMID 17412958.
- 5-diphospho-1D-myo-inositol pentakisphosphate + 2 H+ + phosphate ⇌ 5,6-bis(diphospho)-1D-myo-inositol tetrakisphosphate + H2O in the cytoplasm. 5PP-IP5 pyrophosphorylation to 5,6-PP2-IP4 (EC 2.7.4.21, 2.7.4.24), encoded by VIP1 [YLR410W]. PMID 17412958.
- 5,6-bis(diphospho)-1D-myo-inositol tetrakisphosphate + 3 H2O → 3 H+ + myo-inositol 1,3,4,5,6-pentakisphosphate + 3 phosphate in the cytoplasm. diphosphoinositol-1,3,4,6-tetrakisphosphate diphosphohydrolase (EC 3.6.1.52, 3.6.1.60), encoded by DDP1 [YOR163W]. PMID 10419486. model.S(601,314) curated (PR #222)
- 6-diphospho-1D-myo-inositol pentakisphosphate + H2O → H+ + myo-inositol hexakisphosphate + phosphate in the cytoplasm. 6PP-IP5 depyrophosphorylation to IP6 (EC 2.7.4.21, 2.7.4.24, 3.6.1.52, 3.6.1.60), encoded by VIP1 [YLR410W] or DDP1 [YOR163W]. PMID 17412958. model.S(601,75) curated (PR #222) | rxnDirection curated (PR #227)
- D-glucose 6-phosphate → 1D-myo-inositol 1-phosphate in the cytoplasm. myo-inositol-1-phosphate synthase (EC 5.5.1.4), encoded by INO1 [YJL153C].
- 1D-myo-inositol 1-phosphate + H2O → myo-inositol + phosphate in the cytoplasm. myo-inositol 1-phosphatase (EC 3.1.3.25), encoded by INM2 [YDR287W] or INM1 [YHR046C]. PMID 10844654.
- CDP-diacylglycerol (1-16:0, 2-16:1) + myo-inositol → 2 H+ + CMP + 1-phosphatidyl-1D-myo-inositol (1-16:0, 2-16:1) in the endoplasmic reticulum membrane. PI synthase (1-16:0, 2-16:1), ER membrane (EC 2.7.8.11), encoded by PIS1 [YPR113W]. PMID 22345606. model.S(1281,1146) curated (PR #222)
- CDP-diacylglycerol (1-16:1, 2-16:1) + myo-inositol → 2 H+ + CMP + 1-phosphatidyl-1D-myo-inositol (1-16:1, 2-16:1) in the endoplasmic reticulum membrane. PI synthase (1-16:1, 2-16:1), ER membrane (EC 2.7.8.11), encoded by PIS1 [YPR113W]. PMID 22345606. model.S(1281,1147) curated (PR #222)
- CDP-diacylglycerol (1-18:0, 2-16:1) + myo-inositol → 2 H+ + CMP + 1-phosphatidyl-1D-myo-inositol (1-18:0, 2-16:1) in the endoplasmic reticulum membrane. PI synthase (1-18:0, 2-16:1), ER membrane (EC 2.7.8.11), encoded by PIS1 [YPR113W]. PMID 22345606. model.S(1281,1148) curated (PR #222)
- CDP-diacylglycerol (1-18:1, 2-16:1) + myo-inositol → 2 H+ + CMP + 1-phosphatidyl-1D-myo-inositol (1-18:1, 2-16:1) in the endoplasmic reticulum membrane. PI synthase (1-18:1, 2-16:1), ER membrane (EC 2.7.8.11), encoded by PIS1 [YPR113W]. PMID 22345606. model.S(1281,1149) curated (PR #222)
- CDP-diacylglycerol (1-16:0, 2-18:1) + myo-inositol → 2 H+ + CMP + 1-phosphatidyl-1D-myo-inositol (1-16:0, 2-18:1) in the endoplasmic reticulum membrane. PI synthase (1-16:0, 2-18:1), ER membrane (EC 2.7.8.11), encoded by PIS1 [YPR113W]. PMID 22345606. model.S(1281,1150) curated (PR #222)
- CDP-diacylglycerol (1-16:1, 2-18:1) + myo-inositol → 2 H+ + CMP + 1-phosphatidyl-1D-myo-inositol (1-16:1, 2-18:1) in the endoplasmic reticulum membrane. PI synthase (1-16:1, 2-18:1), ER membrane (EC 2.7.8.11), encoded by PIS1 [YPR113W]. PMID 22345606. model.S(1281,1151) curated (PR #222)
- CDP-diacylglycerol (1-18:0, 2-18:1) + myo-inositol → 2 H+ + CMP + 1-phosphatidyl-1D-myo-inositol (1-18:0, 2-18:1) in the endoplasmic reticulum membrane. PI synthase (1-18:0, 2-18:1), ER membrane (EC 2.7.8.11), encoded by PIS1 [YPR113W]. PMID 22345606. model.S(1281,1152) curated (PR #222)
- CDP-diacylglycerol (1-18:1, 2-18:1) + myo-inositol → 2 H+ + CMP + 1-phosphatidyl-1D-myo-inositol (1-18:1, 2-18:1) in the endoplasmic reticulum membrane. PI synthase (1-18:1, 2-18:1), ER membrane (EC 2.7.8.11), encoded by PIS1 [YPR113W]. PMID 22345606. model.S(1281,1153) curated (PR #222)
- ATP + H+ + 1-phosphatidyl-1D-myo-inositol 4-phosphate (1-16:0, 2-16:1) → ADP + 1-phosphatidyl-1D-myo-inositol 4,5-bisphosphate (1-16:0, 2-16:1) in the nucleus. PI 4-P 5-kinase (1-16:0, 2-16:1), nucleus (EC 2.7.1.68), encoded by MSS4 [YDR208W]. PMID 22345606. model.S(607,1544) curated (PR #222)
- ATP + H+ + 1-phosphatidyl-1D-myo-inositol 4-phosphate (1-16:1, 2-16:1) → ADP + 1-phosphatidyl-1D-myo-inositol 4,5-bisphosphate (1-16:1, 2-16:1) in the nucleus. PI 4-P 5-kinase (1-16:1, 2-16:1), nucleus (EC 2.7.1.68), encoded by MSS4 [YDR208W]. PMID 22345606. model.S(607,1545) curated (PR #222)
- ATP + H+ + 1-phosphatidyl-1D-myo-inositol 4-phosphate (1-18:0, 2-16:1) → ADP + 1-phosphatidyl-1D-myo-inositol 4,5-bisphosphate (1-18:0, 2-16:1) in the nucleus. PI 4-P 5-kinase (1-18:0, 2-16:1), nucleus (EC 2.7.1.68), encoded by MSS4 [YDR208W]. PMID 22345606. model.S(607,1546) curated (PR #222)
- ATP + H+ + 1-phosphatidyl-1D-myo-inositol 4-phosphate (1-18:1, 2-16:1) → ADP + 1-phosphatidyl-1D-myo-inositol 4,5-bisphosphate (1-18:1, 2-16:1) in the nucleus. PI 4-P 5-kinase (1-18:1, 2-16:1), nucleus (EC 2.7.1.68), encoded by MSS4 [YDR208W]. PMID 22345606. model.S(607,1547) curated (PR #222)
- ATP + H+ + 1-phosphatidyl-1D-myo-inositol 4-phosphate (1-16:0, 2-18:1) → ADP + 1-phosphatidyl-1D-myo-inositol 4,5-bisphosphate (1-16:0, 2-18:1) in the nucleus. PI 4-P 5-kinase (1-16:0, 2-18:1), nucleus (EC 2.7.1.68), encoded by MSS4 [YDR208W]. PMID 22345606. model.S(607,1548) curated (PR #222)
- ATP + H+ + 1-phosphatidyl-1D-myo-inositol 4-phosphate (1-16:1, 2-18:1) → ADP + 1-phosphatidyl-1D-myo-inositol 4,5-bisphosphate (1-16:1, 2-18:1) in the nucleus. PI 4-P 5-kinase (1-16:1, 2-18:1), nucleus (EC 2.7.1.68), encoded by MSS4 [YDR208W]. PMID 22345606. model.S(607,1549) curated (PR #222)
- ATP + H+ + 1-phosphatidyl-1D-myo-inositol 4-phosphate (1-18:0, 2-18:1) → ADP + 1-phosphatidyl-1D-myo-inositol 4,5-bisphosphate (1-18:0, 2-18:1) in the nucleus. PI 4-P 5-kinase (1-18:0, 2-18:1), nucleus (EC 2.7.1.68), encoded by MSS4 [YDR208W]. PMID 22345606. model.S(607,1550) curated (PR #222)
- ATP + H+ + 1-phosphatidyl-1D-myo-inositol 4-phosphate (1-18:1, 2-18:1) → ADP + 1-phosphatidyl-1D-myo-inositol 4,5-bisphosphate (1-18:1, 2-18:1) in the nucleus. PI 4-P 5-kinase (1-18:1, 2-18:1), nucleus (EC 2.7.1.68), encoded by MSS4 [YDR208W]. PMID 22345606. model.S(607,1551) curated (PR #222)
- H+ + ATP + 1-phosphatidyl-1D-myo-inositol 4-phosphate (1-16:0, 2-16:1) → ADP + 1-phosphatidyl-1D-myo-inositol 4,5-bisphosphate (1-16:0, 2-16:1) in the cell envelope. PI 4-P 5-kinase (1-16:0, 2-16:1), cell envelope (EC 2.7.1.68), encoded by MSS4 [YDR208W]. PMID 22345606. model.S(600,1552) curated (PR #222)
- H+ + ATP + 1-phosphatidyl-1D-myo-inositol 4-phosphate (1-16:1, 2-16:1) → ADP + 1-phosphatidyl-1D-myo-inositol 4,5-bisphosphate (1-16:1, 2-16:1) in the cell envelope. PI 4-P 5-kinase (1-16:1, 2-16:1), cell envelope (EC 2.7.1.68), encoded by MSS4 [YDR208W]. PMID 22345606. model.S(600,1553) curated (PR #222)
- H+ + ATP + 1-phosphatidyl-1D-myo-inositol 4-phosphate (1-18:0, 2-16:1) → ADP + 1-phosphatidyl-1D-myo-inositol 4,5-bisphosphate (1-18:0, 2-16:1) in the cell envelope. PI 4-P 5-kinase (1-18:0, 2-16:1), cell envelope (EC 2.7.1.68), encoded by MSS4 [YDR208W]. PMID 22345606. model.S(600,1554) curated (PR #222)
- H+ + ATP + 1-phosphatidyl-1D-myo-inositol 4-phosphate (1-18:1, 2-16:1) → ADP + 1-phosphatidyl-1D-myo-inositol 4,5-bisphosphate (1-18:1, 2-16:1) in the cell envelope. PI 4-P 5-kinase (1-18:1, 2-16:1), cell envelope (EC 2.7.1.68), encoded by MSS4 [YDR208W]. PMID 22345606. model.S(600,1555) curated (PR #222)
- H+ + ATP + 1-phosphatidyl-1D-myo-inositol 4-phosphate (1-16:0, 2-18:1) → ADP + 1-phosphatidyl-1D-myo-inositol 4,5-bisphosphate (1-16:0, 2-18:1) in the cell envelope. PI 4-P 5-kinase (1-16:0, 2-18:1), cell envelope (EC 2.7.1.68), encoded by MSS4 [YDR208W]. PMID 22345606. model.S(600,1556) curated (PR #222)
- H+ + ATP + 1-phosphatidyl-1D-myo-inositol 4-phosphate (1-16:1, 2-18:1) → ADP + 1-phosphatidyl-1D-myo-inositol 4,5-bisphosphate (1-16:1, 2-18:1) in the cell envelope. PI 4-P 5-kinase (1-16:1, 2-18:1), cell envelope (EC 2.7.1.68), encoded by MSS4 [YDR208W]. PMID 22345606. model.S(600,1557) curated (PR #222)
- H+ + ATP + 1-phosphatidyl-1D-myo-inositol 4-phosphate (1-18:0, 2-18:1) → ADP + 1-phosphatidyl-1D-myo-inositol 4,5-bisphosphate (1-18:0, 2-18:1) in the cell envelope. PI 4-P 5-kinase (1-18:0, 2-18:1), cell envelope (EC 2.7.1.68), encoded by MSS4 [YDR208W]. PMID 22345606. model.S(600,1558) curated (PR #222)
- H+ + ATP + 1-phosphatidyl-1D-myo-inositol 4-phosphate (1-18:1, 2-18:1) → ADP + 1-phosphatidyl-1D-myo-inositol 4,5-bisphosphate (1-18:1, 2-18:1) in the cell envelope. PI 4-P 5-kinase (1-18:1, 2-18:1), cell envelope (EC 2.7.1.68), encoded by MSS4 [YDR208W]. PMID 22345606. model.S(600,1559) curated (PR #222)
- H2O + 1-phosphatidyl-1D-myo-inositol 3-phosphate (1-16:0, 2-16:1) → 2 H+ + phosphate + 1-phosphatidyl-1D-myo-inositol (1-16:0, 2-16:1) in the cytoplasm. PI 3-P phosphatase (1-16:0, 2-16:1), cytoplasm (EC 3.1.3.-, 3.1.3.36, 3.1.3.64), encoded by YMR1 [YJR110W] or INP52 [YNL106C] or INP53 [YOR109W]. PMID 22345606. model.S(601,1794) curated (PR #222)
- H2O + 1-phosphatidyl-1D-myo-inositol 3-phosphate (1-16:1, 2-16:1) → 2 H+ + phosphate + 1-phosphatidyl-1D-myo-inositol (1-16:1, 2-16:1) in the cytoplasm. PI 3-P phosphatase (1-16:1, 2-16:1), cytoplasm (EC 3.1.3.-, 3.1.3.36, 3.1.3.64), encoded by YMR1 [YJR110W] or INP52 [YNL106C] or INP53 [YOR109W]. PMID 22345606. model.S(601,1795) curated (PR #222)
- H2O + 1-phosphatidyl-1D-myo-inositol 3-phosphate (1-18:0, 2-16:1) → 2 H+ + phosphate + 1-phosphatidyl-1D-myo-inositol (1-18:0, 2-16:1) in the cytoplasm. PI 3-P phosphatase (1-18:0, 2-16:1), cytoplasm (EC 3.1.3.-, 3.1.3.36, 3.1.3.64), encoded by YMR1 [YJR110W] or INP52 [YNL106C] or INP53 [YOR109W]. PMID 22345606. model.S(601,1796) curated (PR #222)
- H2O + 1-phosphatidyl-1D-myo-inositol 3-phosphate (1-18:1, 2-16:1) → 2 H+ + phosphate + 1-phosphatidyl-1D-myo-inositol (1-18:1, 2-16:1) in the cytoplasm. PI 3-P phosphatase (1-18:1, 2-16:1), cytoplasm (EC 3.1.3.-, 3.1.3.36, 3.1.3.64), encoded by YMR1 [YJR110W] or INP52 [YNL106C] or INP53 [YOR109W]. PMID 22345606. model.S(601,1797) curated (PR #222)
- H2O + 1-phosphatidyl-1D-myo-inositol 3-phosphate (1-16:0, 2-18:1) → 2 H+ + phosphate + 1-phosphatidyl-1D-myo-inositol (1-16:0, 2-18:1) in the cytoplasm. PI 3-P phosphatase (1-16:0, 2-18:1), cytoplasm (EC 3.1.3.-, 3.1.3.36, 3.1.3.64), encoded by YMR1 [YJR110W] or INP52 [YNL106C] or INP53 [YOR109W]. PMID 22345606. model.S(601,1798) curated (PR #222)
- H2O + 1-phosphatidyl-1D-myo-inositol 3-phosphate (1-16:1, 2-18:1) → 2 H+ + phosphate + 1-phosphatidyl-1D-myo-inositol (1-16:1, 2-18:1) in the cytoplasm. PI 3-P phosphatase (1-16:1, 2-18:1), cytoplasm (EC 3.1.3.-, 3.1.3.36, 3.1.3.64), encoded by YMR1 [YJR110W] or INP52 [YNL106C] or INP53 [YOR109W]. PMID 22345606. model.S(601,1799) curated (PR #222)
- H2O + 1-phosphatidyl-1D-myo-inositol 3-phosphate (1-18:0, 2-18:1) → 2 H+ + phosphate + 1-phosphatidyl-1D-myo-inositol (1-18:0, 2-18:1) in the cytoplasm. PI 3-P phosphatase (1-18:0, 2-18:1), cytoplasm (EC 3.1.3.-, 3.1.3.36, 3.1.3.64), encoded by YMR1 [YJR110W] or INP52 [YNL106C] or INP53 [YOR109W]. PMID 22345606. model.S(601,1800) curated (PR #222)
- H2O + 1-phosphatidyl-1D-myo-inositol 3-phosphate (1-18:1, 2-18:1) → 2 H+ + phosphate + 1-phosphatidyl-1D-myo-inositol (1-18:1, 2-18:1) in the cytoplasm. PI 3-P phosphatase (1-18:1, 2-18:1), cytoplasm (EC 3.1.3.-, 3.1.3.36, 3.1.3.64), encoded by YMR1 [YJR110W] or INP52 [YNL106C] or INP53 [YOR109W]. PMID 22345606. model.S(601,1801) curated (PR #222)
- H2O + 1-phosphatidyl-1D-myo-inositol 3-phosphate (1-16:0, 2-16:1) → 2 H+ + phosphate + 1-phosphatidyl-1D-myo-inositol (1-16:0, 2-16:1) in the endoplasmic reticulum membrane. PI 3-P phosphatase (1-16:0, 2-16:1), ER membrane (EC 3.1.3.-), encoded by SAC1 [YKL212W]. PMID 22345606. model.S(1281,1802) curated (PR #222)
- H2O + 1-phosphatidyl-1D-myo-inositol 3-phosphate (1-16:1, 2-16:1) → 2 H+ + phosphate + 1-phosphatidyl-1D-myo-inositol (1-16:1, 2-16:1) in the endoplasmic reticulum membrane. PI 3-P phosphatase (1-16:1, 2-16:1), ER membrane (EC 3.1.3.-), encoded by SAC1 [YKL212W]. PMID 22345606. model.S(1281,1803) curated (PR #222)
- H2O + 1-phosphatidyl-1D-myo-inositol 3-phosphate (1-18:0, 2-16:1) → 2 H+ + phosphate + 1-phosphatidyl-1D-myo-inositol (1-18:0, 2-16:1) in the endoplasmic reticulum membrane. PI 3-P phosphatase (1-18:0, 2-16:1), ER membrane (EC 3.1.3.-), encoded by SAC1 [YKL212W]. PMID 22345606. model.S(1281,1804) curated (PR #222)
- H2O + 1-phosphatidyl-1D-myo-inositol 3-phosphate (1-18:1, 2-16:1) → 2 H+ + phosphate + 1-phosphatidyl-1D-myo-inositol (1-18:1, 2-16:1) in the endoplasmic reticulum membrane. PI 3-P phosphatase (1-18:1, 2-16:1), ER membrane (EC 3.1.3.-), encoded by SAC1 [YKL212W]. PMID 22345606. model.S(1281,1805) curated (PR #222)
- H2O + 1-phosphatidyl-1D-myo-inositol 3-phosphate (1-16:0, 2-18:1) → 2 H+ + phosphate + 1-phosphatidyl-1D-myo-inositol (1-16:0, 2-18:1) in the endoplasmic reticulum membrane. PI 3-P phosphatase (1-16:0, 2-18:1), ER membrane (EC 3.1.3.-), encoded by SAC1 [YKL212W]. PMID 22345606. model.S(1281,1806) curated (PR #222)
- H2O + 1-phosphatidyl-1D-myo-inositol 3-phosphate (1-16:1, 2-18:1) → 2 H+ + phosphate + 1-phosphatidyl-1D-myo-inositol (1-16:1, 2-18:1) in the endoplasmic reticulum membrane. PI 3-P phosphatase (1-16:1, 2-18:1), ER membrane (EC 3.1.3.-), encoded by SAC1 [YKL212W]. PMID 22345606. model.S(1281,1807) curated (PR #222)
- H2O + 1-phosphatidyl-1D-myo-inositol 3-phosphate (1-18:0, 2-18:1) → 2 H+ + phosphate + 1-phosphatidyl-1D-myo-inositol (1-18:0, 2-18:1) in the endoplasmic reticulum membrane. PI 3-P phosphatase (1-18:0, 2-18:1), ER membrane (EC 3.1.3.-), encoded by SAC1 [YKL212W]. PMID 22345606. model.S(1281,1808) curated (PR #222)
- H2O + 1-phosphatidyl-1D-myo-inositol 3-phosphate (1-18:1, 2-18:1) → 2 H+ + phosphate + 1-phosphatidyl-1D-myo-inositol (1-18:1, 2-18:1) in the endoplasmic reticulum membrane. PI 3-P phosphatase (1-18:1, 2-18:1), ER membrane (EC 3.1.3.-), encoded by SAC1 [YKL212W]. PMID 22345606. model.S(1281,1809) curated (PR #222)
- H2O + 1-phosphatidyl-1D-myo-inositol 3-phosphate (1-16:0, 2-16:1) → phosphate + 2 H+ + 1-phosphatidyl-1D-myo-inositol (1-16:0, 2-16:1) in the Golgi membrane. PI 3-P phosphatase (1-16:0, 2-16:1), Golgi membrane (EC 3.1.3.-), encoded by SAC1 [YKL212W]. PMID 22345606. model.S(1640,1810) curated (PR #222)
- H2O + 1-phosphatidyl-1D-myo-inositol 3-phosphate (1-16:1, 2-16:1) → phosphate + 2 H+ + 1-phosphatidyl-1D-myo-inositol (1-16:1, 2-16:1) in the Golgi membrane. PI 3-P phosphatase (1-16:1, 2-16:1), Golgi membrane (EC 3.1.3.-), encoded by SAC1 [YKL212W]. PMID 22345606. model.S(1640,1811) curated (PR #222)
- H2O + 1-phosphatidyl-1D-myo-inositol 3-phosphate (1-18:0, 2-16:1) → phosphate + 2 H+ + 1-phosphatidyl-1D-myo-inositol (1-18:0, 2-16:1) in the Golgi membrane. PI 3-P phosphatase (1-18:0, 2-16:1), Golgi membrane (EC 3.1.3.-), encoded by SAC1 [YKL212W]. PMID 22345606. model.S(1640,1812) curated (PR #222)
- H2O + 1-phosphatidyl-1D-myo-inositol 3-phosphate (1-18:1, 2-16:1) → phosphate + 2 H+ + 1-phosphatidyl-1D-myo-inositol (1-18:1, 2-16:1) in the Golgi membrane. PI 3-P phosphatase (1-18:1, 2-16:1), Golgi membrane (EC 3.1.3.-), encoded by SAC1 [YKL212W]. PMID 22345606. model.S(1640,1813) curated (PR #222)
- H2O + 1-phosphatidyl-1D-myo-inositol 3-phosphate (1-16:0, 2-18:1) → phosphate + 2 H+ + 1-phosphatidyl-1D-myo-inositol (1-16:0, 2-18:1) in the Golgi membrane. PI 3-P phosphatase (1-16:0, 2-18:1), Golgi membrane (EC 3.1.3.-), encoded by SAC1 [YKL212W]. PMID 22345606. model.S(1640,1814) curated (PR #222)
- H2O + 1-phosphatidyl-1D-myo-inositol 3-phosphate (1-16:1, 2-18:1) → phosphate + 2 H+ + 1-phosphatidyl-1D-myo-inositol (1-16:1, 2-18:1) in the Golgi membrane. PI 3-P phosphatase (1-16:1, 2-18:1), Golgi membrane (EC 3.1.3.-), encoded by SAC1 [YKL212W]. PMID 22345606. model.S(1640,1815) curated (PR #222)
- H2O + 1-phosphatidyl-1D-myo-inositol 3-phosphate (1-18:0, 2-18:1) → phosphate + 2 H+ + 1-phosphatidyl-1D-myo-inositol (1-18:0, 2-18:1) in the Golgi membrane. PI 3-P phosphatase (1-18:0, 2-18:1), Golgi membrane (EC 3.1.3.-), encoded by SAC1 [YKL212W]. PMID 22345606. model.S(1640,1816) curated (PR #222)
- H2O + 1-phosphatidyl-1D-myo-inositol 3-phosphate (1-18:1, 2-18:1) → phosphate + 2 H+ + 1-phosphatidyl-1D-myo-inositol (1-18:1, 2-18:1) in the Golgi membrane. PI 3-P phosphatase (1-18:1, 2-18:1), Golgi membrane (EC 3.1.3.-), encoded by SAC1 [YKL212W]. PMID 22345606. model.S(1640,1817) curated (PR #222)
- H2O + 1-phosphatidyl-1D-myo-inositol 4-phosphate (1-16:0, 2-16:1) → 2 H+ + phosphate + 1-phosphatidyl-1D-myo-inositol (1-16:0, 2-16:1) in the endoplasmic reticulum membrane. PI 4-P phosphatase (1-16:0, 2-16:1), ER membrane (EC 3.1.3.-), encoded by SAC1 [YKL212W]. PMID 22345606. model.S(1281,1834) curated (PR #222)
- H2O + 1-phosphatidyl-1D-myo-inositol 4-phosphate (1-16:1, 2-16:1) → 2 H+ + phosphate + 1-phosphatidyl-1D-myo-inositol (1-16:1, 2-16:1) in the endoplasmic reticulum membrane. PI 4-P phosphatase (1-16:1, 2-16:1), ER membrane (EC 3.1.3.-), encoded by SAC1 [YKL212W]. PMID 22345606. model.S(1281,1835) curated (PR #222)
- H2O + 1-phosphatidyl-1D-myo-inositol 4-phosphate (1-18:0, 2-16:1) → 2 H+ + phosphate + 1-phosphatidyl-1D-myo-inositol (1-18:0, 2-16:1) in the endoplasmic reticulum membrane. PI 4-P phosphatase (1-18:0, 2-16:1), ER membrane (EC 3.1.3.-), encoded by SAC1 [YKL212W]. PMID 22345606. model.S(1281,1836) curated (PR #222)
- H2O + 1-phosphatidyl-1D-myo-inositol 4-phosphate (1-18:1, 2-16:1) → 2 H+ + phosphate + 1-phosphatidyl-1D-myo-inositol (1-18:1, 2-16:1) in the endoplasmic reticulum membrane. PI 4-P phosphatase (1-18:1, 2-16:1), ER membrane (EC 3.1.3.-), encoded by SAC1 [YKL212W]. PMID 22345606. model.S(1281,1837) curated (PR #222)
- H2O + 1-phosphatidyl-1D-myo-inositol 4-phosphate (1-16:0, 2-18:1) → 2 H+ + phosphate + 1-phosphatidyl-1D-myo-inositol (1-16:0, 2-18:1) in the endoplasmic reticulum membrane. PI 4-P phosphatase (1-16:0, 2-18:1), ER membrane (EC 3.1.3.-), encoded by SAC1 [YKL212W]. PMID 22345606. model.S(1281,1838) curated (PR #222)
- H2O + 1-phosphatidyl-1D-myo-inositol 4-phosphate (1-16:1, 2-18:1) → 2 H+ + phosphate + 1-phosphatidyl-1D-myo-inositol (1-16:1, 2-18:1) in the endoplasmic reticulum membrane. PI 4-P phosphatase (1-16:1, 2-18:1), ER membrane (EC 3.1.3.-), encoded by SAC1 [YKL212W]. PMID 22345606. model.S(1281,1839) curated (PR #222)
- H2O + 1-phosphatidyl-1D-myo-inositol 4-phosphate (1-18:0, 2-18:1) → 2 H+ + phosphate + 1-phosphatidyl-1D-myo-inositol (1-18:0, 2-18:1) in the endoplasmic reticulum membrane. PI 4-P phosphatase (1-18:0, 2-18:1), ER membrane (EC 3.1.3.-), encoded by SAC1 [YKL212W]. PMID 22345606. model.S(1281,1840) curated (PR #222)
- H2O + 1-phosphatidyl-1D-myo-inositol 4-phosphate (1-18:1, 2-18:1) → 2 H+ + phosphate + 1-phosphatidyl-1D-myo-inositol (1-18:1, 2-18:1) in the endoplasmic reticulum membrane. PI 4-P phosphatase (1-18:1, 2-18:1), ER membrane (EC 3.1.3.-), encoded by SAC1 [YKL212W]. PMID 22345606. model.S(1281,1841) curated (PR #222)
- H2O + 1-phosphatidyl-1D-myo-inositol 4-phosphate (1-16:0, 2-16:1) → phosphate + 2 H+ + 1-phosphatidyl-1D-myo-inositol (1-16:0, 2-16:1) in the Golgi membrane. PI 4-P phosphatase (1-16:0, 2-16:1), Golgi membrane (EC 3.1.3.-), encoded by SAC1 [YKL212W]. PMID 22345606. model.S(1640,1842) curated (PR #222)
- H2O + 1-phosphatidyl-1D-myo-inositol 4-phosphate (1-16:1, 2-16:1) → phosphate + 2 H+ + 1-phosphatidyl-1D-myo-inositol (1-16:1, 2-16:1) in the Golgi membrane. PI 4-P phosphatase (1-16:1, 2-16:1), Golgi membrane (EC 3.1.3.-), encoded by SAC1 [YKL212W]. PMID 22345606. model.S(1640,1843) curated (PR #222)
- H2O + 1-phosphatidyl-1D-myo-inositol 4-phosphate (1-18:0, 2-16:1) → phosphate + 2 H+ + 1-phosphatidyl-1D-myo-inositol (1-18:0, 2-16:1) in the Golgi membrane. PI 4-P phosphatase (1-18:0, 2-16:1), Golgi membrane (EC 3.1.3.-), encoded by SAC1 [YKL212W]. PMID 22345606. model.S(1640,1844) curated (PR #222)
- H2O + 1-phosphatidyl-1D-myo-inositol 4-phosphate (1-18:1, 2-16:1) → phosphate + 2 H+ + 1-phosphatidyl-1D-myo-inositol (1-18:1, 2-16:1) in the Golgi membrane. PI 4-P phosphatase (1-18:1, 2-16:1), Golgi membrane (EC 3.1.3.-), encoded by SAC1 [YKL212W]. PMID 22345606. model.S(1640,1845) curated (PR #222)
- H2O + 1-phosphatidyl-1D-myo-inositol 4-phosphate (1-16:0, 2-18:1) → phosphate + 2 H+ + 1-phosphatidyl-1D-myo-inositol (1-16:0, 2-18:1) in the Golgi membrane. PI 4-P phosphatase (1-16:0, 2-18:1), Golgi membrane (EC 3.1.3.-), encoded by SAC1 [YKL212W]. PMID 22345606. model.S(1640,1846) curated (PR #222)
- H2O + 1-phosphatidyl-1D-myo-inositol 4-phosphate (1-16:1, 2-18:1) → phosphate + 2 H+ + 1-phosphatidyl-1D-myo-inositol (1-16:1, 2-18:1) in the Golgi membrane. PI 4-P phosphatase (1-16:1, 2-18:1), Golgi membrane (EC 3.1.3.-), encoded by SAC1 [YKL212W]. PMID 22345606. model.S(1640,1847) curated (PR #222)
- H2O + 1-phosphatidyl-1D-myo-inositol 4-phosphate (1-18:0, 2-18:1) → phosphate + 2 H+ + 1-phosphatidyl-1D-myo-inositol (1-18:0, 2-18:1) in the Golgi membrane. PI 4-P phosphatase (1-18:0, 2-18:1), Golgi membrane (EC 3.1.3.-), encoded by SAC1 [YKL212W]. PMID 22345606. model.S(1640,1848) curated (PR #222)
- H2O + 1-phosphatidyl-1D-myo-inositol 4-phosphate (1-18:1, 2-18:1) → phosphate + 2 H+ + 1-phosphatidyl-1D-myo-inositol (1-18:1, 2-18:1) in the Golgi membrane. PI 4-P phosphatase (1-18:1, 2-18:1), Golgi membrane (EC 3.1.3.-), encoded by SAC1 [YKL212W]. PMID 22345606. model.S(1640,1849) curated (PR #222)